NAD Metabolism in Methanosarcina acetivorans C2A
Subsystem of OptFlux repository model iMB745, a genome-scale metabolic model of Methanosarcina acetivorans C2A. It holds 4 reactions and 4 genes.
The model file names no subsystems; reactions are grouped by the subsystem or pathway that their identifiers have in BiGG, VMH, KEGG or MetaCyc, so a group may be only a fragment of its pathway.

1. Deamino-NAD+ nucleotidohydrolase (DNADDP), EC 3.6.1.22, 3.6.1.9
   dnad + h2o -> amp + 2 h + nicrnt  (cytoplasm)
   Genes: nudC

2. 5'-nucleotidase (NT5C), EC 3.1.3.-, 3.1.3.5
   h2o + nicrnt <-> nicrns + pi  (cytoplasm)
   Genes: surE

3. Nicotinate-mononucleotide adenylyltransferase (NADS2), EC 6.3.5.1
   atp + dnad + gln-L + h2o -> amp + glu-L + h + nad + ppi  (cytoplasm)
   Genes: nadE or MA_RS18420 or nadE

4. Nicotinamide ribonucleotide phosphohydrolase (NMNHYD), EC 3.1.3.-, 3.1.3.5
   h2o + nmn -> pi + rnam  (cytoplasm)
   Genes: surE

Genes: nudC, nadE, MA_RS18420, surE